ecModel_batch_improved (Yeast-Species-GEMs, ec_yHMPu5000034710_Kluyveromyces_dobzhanskii_GEM): Phenylalanine metabolism
Organism: an organism that the file does not name
30 reactions and 14 genes.

1. aldehyde dehydrogenase (3-aminopropanal, NAD) (r_0172), EC 1.2.1.3
   3-aminopropanal + H2O + NAD → beta-alanine + 2 H+ + NADH  (cytoplasm)
   Genes: A0A0A8L4D1_9SACH or A0A0A8LAI3_9SACH or A0A0A8L6H4_9SACH

2. acetaldehyde dehydrogenase (r_2116), EC 1.2.1.3
   acetaldehyde + H2O + NAD → acetate + H+ + NADH  (cytoplasm)
   Genes: A0A0A8L4D1_9SACH or A0A0A8LAI3_9SACH or A0A0A8L867_9SACH or A0A0A8L498_9SACH or A0A0A8L6H4_9SACH or A0A0A8L7U3_9SACH

3. 2-aminoadipate transaminase (r_0018), EC 2.6.1.39, 2.6.1.57, 2.6.1.7
   2-oxoadipic acid + L-glutamate → 2-oxoglutarate + L-2-aminoadipate  (cytoplasm)
   Genes: A0A0A8L7B9_9SACH or A0A0A8LC42_9SACH or A0A0A8LB13_9SACH

4. L-erythro-4-hydroxyglutamate:2-oxoglutarate aminotransferase (r_0681), EC 2.6.1.1
   2-oxoglutarate + erythro-4-hydroxy-L-glutamic acid → 4-hydroxy-2-oxoglutarate + L-glutamate  (cytoplasm)
   Genes: A0A0A8LBA8_9SACH

5. histidinol-phosphate transaminase (r_0538), EC 2.6.1.9
   3-(imidazol-4-yl)-2-oxopropyl dihydrogen phosphate + L-glutamate → 2-oxoglutarate + L-histidinol phosphate  (cytoplasm)
   Genes: A0A0A8L985_9SACH

6. phenylalanine transaminase (r_0851), EC 2.6.1.39, 2.6.1.57
   2-oxoglutarate + L-phenylalanine → keto-phenylpyruvate + L-glutamate  (cytoplasm)
   Genes: A0A0A8LC42_9SACH

7. phenylpyruvate decarboxylase (r_0854), EC 4.1.1.43
   H+ + keto-phenylpyruvate → carbon dioxide + phenylacetaldehyde  (cytoplasm)
   Genes: A0A0A8L7L2_9SACH

8. aldehyde dehydrogenase (phenylacetaldehyde, NAD) (r_0185), EC 1.2.1.3
   H2O + NAD + phenylacetaldehyde → 2 H+ + NADH + phenylacetic acid  (cytoplasm)
   Genes: A0A0A8L4D1_9SACH or A0A0A8L6H4_9SACH

9. tryptophan transaminase (r_2118), EC 2.6.1.57, 2.6.1.7
   keto-phenylpyruvate + L-tryptophan → indole-3-pyruvate + L-phenylalanine  (cytoplasm)
   Genes: A0A0A8L419_9SACH

10. phenylalanine transaminase (r_2117), EC 2.6.1.57, 2.6.1.7
   L-phenylalanine + pyruvate → keto-phenylpyruvate + L-alanine  (cytoplasm)
   Genes: A0A0A8L419_9SACH

11. phenylalanine transaminase (reversible) (r_0851_REV), EC 2.6.1.39, 2.6.1.57
   keto-phenylpyruvate + L-glutamate → 2-oxoglutarate + L-phenylalanine  (cytoplasm)
   Genes: A0A0A8LC42_9SACH

12. tryptophan transaminase (r_1056), EC 2.6.1.39, 2.6.1.57
   2-oxoglutarate + L-tryptophan → indole-3-pyruvate + L-glutamate  (cytoplasm)
   Genes: A0A0A8LC42_9SACH

13. tyrosine transaminase (r_1063), EC 2.6.1.39, 2.6.1.57
   3-(4-hydroxyphenyl)pyruvate + L-glutamate → 2-oxoglutarate + L-tyrosine  (cytoplasm)
   Genes: A0A0A8LC42_9SACH

14. 2-aminoadipate transaminase (reversible) (r_0018_REV), EC 2.6.1.39, 2.6.1.57, 2.6.1.7
   2-oxoglutarate + L-2-aminoadipate → 2-oxoadipic acid + L-glutamate  (cytoplasm)
   Genes: A0A0A8L7B9_9SACH or A0A0A8LC42_9SACH or A0A0A8LB13_9SACH

15. aspartate transaminase (reversible) (arm) (arm_r_0216_REV)
   L-glutamate + oxaloacetate → pmet_r_0216_REV  (cytoplasm)
   Genes: A0A0A8LBA8_9SACH or A0A0A8LCR1_9SACH

16. aspartate transaminase (reversible) (No1) (r_0216_REVNo1)
   4.8393e-07 prot_A0A0A8LBA8 + pmet_r_0216_REV → 2-oxoglutarate + L-aspartate  (cytoplasm)
   Genes: A0A0A8LBA8_9SACH

17. tyrosine transaminase (reversible) (r_1063_REV), EC 2.6.1.39, 2.6.1.57
   2-oxoglutarate + L-tyrosine → 3-(4-hydroxyphenyl)pyruvate + L-glutamate  (cytoplasm)
   Genes: A0A0A8LC42_9SACH

18. tyrosine transaminase (r_2119), EC 2.6.1.57, 2.6.1.7
   3-(4-hydroxyphenyl)pyruvate + L-alanine → L-tyrosine + pyruvate  (cytoplasm)
   Genes: A0A0A8L419_9SACH

19. tyrosine transaminase (reversible) (r_2119_REV), EC 2.6.1.57, 2.6.1.7
   L-tyrosine + pyruvate → 3-(4-hydroxyphenyl)pyruvate + L-alanine  (cytoplasm)
   Genes: A0A0A8L419_9SACH

20. phenylalanine transaminase (reversible) (r_2117_REV), EC 2.6.1.57, 2.6.1.7
   keto-phenylpyruvate + L-alanine → L-phenylalanine + pyruvate  (cytoplasm)
   Genes: A0A0A8L419_9SACH

21. aspartate transaminase (arm) (arm_r_0216)
   2-oxoglutarate + L-aspartate → pmet_r_0216  (cytoplasm)
   Genes: A0A0A8LBA8_9SACH or A0A0A8LCR1_9SACH

22. aspartate transaminase (No1) (r_0216No1)
   pmet_r_0216 + 8.6266e-07 prot_A0A0A8LBA8 → L-glutamate + oxaloacetate  (cytoplasm)
   Genes: A0A0A8LBA8_9SACH

23. aspartate transaminase (No2) (r_0216No2)
   pmet_r_0216 + 8.6266e-07 prot_A0A0A8LCR1 → L-glutamate + oxaloacetate  (cytoplasm)
   Genes: A0A0A8LCR1_9SACH

24. aspartate transaminase (reversible) (No2) (r_0216_REVNo2)
   4.8393e-07 prot_A0A0A8LCR1 + pmet_r_0216_REV → 2-oxoglutarate + L-aspartate  (cytoplasm)
   Genes: A0A0A8LCR1_9SACH

25. aspartate transaminase (r_0218), EC 2.6.1.1
   2-oxoglutarate + L-aspartate → L-glutamate + oxaloacetate  (peroxisome)
   Genes: A0A0A8LBA8_9SACH

26. tyrosine transaminase (r_1065), EC 2.6.1.1
   3-(4-hydroxyphenyl)pyruvate + L-glutamate → 2-oxoglutarate + L-tyrosine  (peroxisome)
   Genes: A0A0A8LBA8_9SACH

27. L-erythro-4-hydroxyglutamate:2-oxoglutarate aminotransferase (r_0683), EC 2.6.1.1
   2-oxoglutarate + erythro-4-hydroxy-L-glutamic acid → 4-hydroxy-2-oxoglutarate + L-glutamate  (peroxisome)
   Genes: A0A0A8LBA8_9SACH

28. aspartate transaminase (reversible) (r_0218_REV), EC 2.6.1.1
   L-glutamate + oxaloacetate → 2-oxoglutarate + L-aspartate  (peroxisome)
   Genes: A0A0A8LBA8_9SACH

29. aspartate transaminase (No1) (r_0217No1)
   L-glutamate [mitochondrion] + oxaloacetate [mitochondrion] + 4.8393e-07 prot_A0A0A8LCR1 [cytoplasm] → 2-oxoglutarate [mitochondrion] + L-aspartate [mitochondrion]
   Genes: A0A0A8LCR1_9SACH

30. L-erythro-4-hydroxyglutamate:2-oxoglutarate aminotransferase (No1) (r_0682No1)
   2-oxoglutarate [mitochondrion] + erythro-4-hydroxy-L-glutamic acid [mitochondrion] + 8.6266e-07 prot_A0A0A8LCR1 [cytoplasm] → 4-hydroxy-2-oxoglutarate [mitochondrion] + L-glutamate [mitochondrion]
   Genes: A0A0A8LCR1_9SACH